AGORA2 Escherichia coli FDA507: Biotin metabolism
Organism: Escherichia coli FDA507
19 reactions and 13 genes.

- L-alanine + H+ + Pimeloyl-CoA ⇌ 8-Amino-7-oxononanoate + CO2 + CoA in the cytosol. 8-amino-7-oxononanoate synthase (EC 2.3.1.47), no gene assigned.
- 8-Amino-7-oxononanoate + S-Adenosyl-L-methionine ⇌ S-Adenosyl-4-methylthio-2-oxobutanoate + 7,8-Diaminononanoate in the cytosol. adenosylmethionine-8-amino-7-oxononanoate transaminase (EC 2.6.1.62), encoded by 1005472.3.957.peg.
- ATP + CO2 + 7,8-Diaminononanoate → ADP + Dethiobiotin + 3 H+ + phosphate in the cytosol. dethiobiotin synthase (EC 6.3.3.3), encoded by 1005472.3.2280.peg or 1005472.3.961.peg.
- S-Adenosyl-L-methionine + Dethiobiotin + Sulfur → Biotin + 5-Deoxyadenosine + H+ + L-methionine in the cytosol. Biotin synthase (EC 2.8.1.6), encoded by 1005472.3.958.peg.
- Biotin amide + H2O ⇌ Biotin + Ammonium in the cytosol. Biotin-amide amidohydrolase, encoded by BD37_RS02165 or WP_001301638.1.
- d-biotin d-sulfoxide + H+ + NADH → Biotin + H2O + NAD+ in the cytosol. Biotin sulfoxide reductase (EC 1.-.-.-), encoded by BD37_RS04330 or WP_000185340.1.
- d-biotin d-sulfoxide + H+ + NADPH → Biotin + H2O + NADP+ in the cytosol. Biotin sulfoxide reductase (EC 1.-.-.-), encoded by BD37_RS04330 or WP_000185340.1.
- Holocarboxylase (biotin covalent bound to Lys residue of apoC) + ATP + Bicarbonate → ADP + Carboxybiotin-carboxyl-carrier protein + H+ + phosphate in the cytosol. biotin-carboxyl-carrier-protein:carbon-dioxide ligase (ADP-forming), encoded by (BD37_RS02095 and BD37_RS05850 and unknown gene and BD37_RS05855) or WP_000815575.1.
- Biocytin + H2O → Biotin + L-lysine in the cytosol. Biotinidase (Biotin) (EC 3.5.1.12), encoded by BD37_RS02165 or WP_001301638.1.
- S-Adenosyl-L-methionine + Malonyl-CoA → S-Adenosyl-L-homocysteine + Malonyl-CoA methyl ester in the cytosol. Malonyl-CoA methyltransferase BioC (EC 2.1.1.197), no gene assigned.
- H+ + Malonyl-[acyl-carrier protein] + Malonyl-CoA methyl ester → 3-ketoglutaryl-ACP methyl ester + CO2 + CoA in the cytosol. Malonyl-CoA condensation catalyzed by FabH, no gene assigned.
- 3-ketoglutaryl-ACP methyl ester + H+ + NADPH → 3-hydroxyglutaryl-ACP methyl ester + NADP+ in the cytosol. 3-ketoacyl-ACP-reductase (FabG), no gene assigned.
- 3-hydroxyglutaryl-ACP methyl ester → Enoylglutaryl-ACP methyl ester + H2O in the cytosol. 3-hydroxyacyl-ACP-dehydratase (FabZ), no gene assigned.
- Enoylglutaryl-ACP methyl ester + H+ + NADPH → Glutaryl-ACP methyl ester + NADP+ in the cytosol. Enoyl-ACP-reductase (FabI), no gene assigned.
- Glutaryl-ACP methyl ester + H+ + Malonyl-[acyl-carrier protein] → 3-ketopimeloyl-ACP methyl ester + acyl carrier protein + CO2 in the cytosol. Glutaryl-ACP condensation catalyzed by FabB or FabF, no gene assigned.
- 3-ketopimeloyl-ACP methyl ester + H+ + NADPH → 3-hydroxypimeloyl-ACP methyl ester + NADP+ in the cytosol. 3-ketoacyl-ACP-reductase (FabG), no gene assigned.
- 3-hydroxypimeloyl-ACP methyl ester → Enoylpimeloyl-ACP methyl ester + H2O in the cytosol. 3-hydroxyacyl-ACP-dehydratase (FabZ), no gene assigned.
- Enoylpimeloyl-ACP methyl ester + H+ + NADPH → NADP+ + Pimeloyl-ACP methyl ester in the cytosol. Enoyl-ACP-reductase (FabI), no gene assigned.
- H2O + Pimeloyl-ACP methyl ester → H+ + methanol + Pimeloyl-ACP in the cytosol. Cleavage of ester from pimeloyl-ACP methyl ester (BioH) (EC 3.1.1.85), encoded by 1005472.3.4308_4.peg.

Genes: 1005472.3.957.peg, BD37_RS02165, WP_001301638.1, BD37_RS04330, WP_000185340.1, BD37_RS02095, BD37_RS05850, BD37_RS05855, WP_000815575.1, 1005472.3.958.peg, 1005472.3.2280.peg, 1005472.3.961.peg, 1005472.3.4308_4.peg